Pathway: Two-component system - Arcobacter sp. 15-2
KEGG pathway arco02020
Organism: Arcobacter sp. 15-2 (Prokaryotes > Bacteria > Campylobacterota > Arcobacter)
Derived from the reference map by orthology, which does not show that the pathway is active here.
Only part of this genome's gene assignments is listed here.
Class: Environmental Information Processing > Signal transduction

Two-component signal transduction systems enable bacteria to sense, respond, and adapt to changes in their environment or in their intracellular state. Each two-component system consists of a sensor protein-histidine kinase (HK) and a response regulator (RR). In the prototypical two-component pathway, the sensor HK phosphorylates its own conserved His residue in response to a signal(s) in the environment. Subsequently, the phosphoryl group of HK is transferred onto a specific Asp residue on the RR. The activated RR can then effect changes in cellular physiology, often by regulating gene expression. Two-component pathways thus often enable cells to sense and respond to stimuli by inducing changes in transcription.

[Genes]
* cybH (ALC152_17740): Ni/Fe-hydrogenase 1 B-type cytochrome subunit [K03620]
* glnB_1 (ALC152_06400): nitrogen regulatory protein P-II 1 [K04751]
* glnB_2 (ALC152_18040): nitrogen regulatory protein P-II 1 [K04751]
